Cell Wall/Membrane/Envelope Metabolism in an organism or community that the file does not name
Subsystem of SRR9220133.asm1 (Gibbons-Lab/2021_microbiome_course_data), a genome-scale metabolic model of an organism or community that the file does not name. It holds 3 reactions and 3 genes.
The model file names no subsystems; reactions are grouped by the subsystem or pathway that their identifiers have in BiGG, VMH, KEGG or MetaCyc, so a group may be only a fragment of its pathway.

1. Myo-inositol 1-phosphatase (MI1PP_1)
   H2O + 1D-myo-Inositol 1-phosphate -> Myo-Inositol + Phosphate  (cytosol)
   Genes: k141_82_257

2. UDP-N-acetylglucosamine diphosphorylase (UAGDP_1)
   N-Acetyl-D-glucosamine 1-phosphate + UTP + H+ -> Diphosphate + UDP-N-acetyl-D-glucosamine  (cytosol)
   Genes: k141_88_69

3. UDP-N-acetylglucosamine 1-carboxyvinyltransferase (UAGCVT_1)
   Phosphoenolpyruvate + UDP-N-acetyl-D-glucosamine -> Phosphate + UDP-N-acetyl-3-O-(1-carboxyvinyl)-D-glucosamine  (cytosol)
   Genes: k141_139_215

Genes: k141_82_257, k141_139_215, k141_88_69